# De Novo Triacylglycerol Biosynthesis TG(20:0/18:1(11Z)/22:2(13Z,16Z)) (SMP0019081, PW019956)

Organism: Homo sapiens
Category: Metabolic

## Description
A triglyceride (TG, triacylglycerol, TAG, or triacylglyceride) is an ester derived from glycerol and three fatty acids. Triglycerides are the main constituents of body fat in humans and other animals, as well as vegetable fat. They are also present in the blood to enable the bidirectional transference of adipose fat and blood glucose from the liver, and are a major component of human skin oils. (Wikipedia) De novo biosynthesis of triglycerides is also known as the phosphatidic acid pathway, and it is mainly associated with the liver and adipose tissue. All membrane-localized enzymes are coloured dark green in the image. First, dihydroxyacetone phosphate (or glycerone phosphate) from glycolysis is used by the cytosolic enzyme glycerol-3-phosphate dehydrogenase [NAD(+)] to synthesize sn-glycerol 3-phosphate. Second, the mitochondrial outer membrane enzyme glycerol-3-phosphate acyltransferase esterifies an acyl-group to the sn-1 position of sn-glycerol 3-phosphate to form 1-acyl-sn-glycerol 3-phosphate (lysophosphatidic acid or LPA). The next three steps are localized to the endoplasmic reticulum membrane. The enzyme 1-acyl-sn-glycerol-3-phosphate acyltransferase converts LPA into phosphatidic acid (1,2-diacyl-sn-glycerol 3-phosphate) by esterifying an acyl-group to the sn-2 position of the glycerol backbone. Next, magnesium-dependent phosphatidate phosphatase catalyzes the conversion of phosphatidic acid into diacylglycerol. Last, the enzyme diacylglycerol O-acyltransferase synthesizes triacylglycerol from diacylglycerol and a fatty acyl-CoA.

## Proteins
Glycerol-3-phosphate acyltransferase 1, mitochondrial (GPAM, Q9HCL2); Glycerol-3-phosphate dehydrogenase [NAD(+)], cytoplasmic (GPD1, P21695); 1-acyl-sn-glycerol-3-phosphate acyltransferase alpha (AGPAT1, Q99943); Diacylglycerol O-acyltransferase 1 (DGAT1, O75907); Phosphatidate phosphatase LPIN1 (LPIN1, Q14693)

## Metabolites
Coenzyme A; DG(20:0/18:1(11Z)/0:0); Dihydroxyacetone phosphate; Docosadienoyl-CoA; Eicosanoyl-CoA; Glycerol 3-phosphate; Hydrogen Ion; LPA(20:0/0:0); NAD; NADH; PA(20:0/18:1(11Z)); Phosphate; TG(20:0/18:1(11Z)/22:2(13Z,16Z)); Water; cis-Vaccenoyl-CoA

## Steps
1. NADH + Dihydroxyacetone phosphate + Hydrogen Ion => NAD + Glycerol 3-phosphate; catalyst: Glycerol-3-phosphate dehydrogenase [NAD(+)], cytoplasmic (GPD1)
2. Eicosanoyl-CoA + Glycerol 3-phosphate => Coenzyme A + LPA(20:0/0:0); catalyst: Glycerol-3-phosphate acyltransferase 1, mitochondrial (GPAM)
3. LPA(20:0/0:0) + cis-Vaccenoyl-CoA => Coenzyme A + PA(20:0/18:1(11Z)); catalyst: 1-acyl-sn-glycerol-3-phosphate acyltransferase alpha (AGPAT1)
4. PA(20:0/18:1(11Z)) + Water => DG(20:0/18:1(11Z)/0:0) + Phosphate; catalyst: Phosphatidate phosphatase LPIN1 (LPIN1)
5. Docosadienoyl-CoA + DG(20:0/18:1(11Z)/0:0) => Coenzyme A + TG(20:0/18:1(11Z)/22:2(13Z,16Z)); catalyst: Diacylglycerol O-acyltransferase 1 (DGAT1)

## Linked pathways
Glycolysis via Dihydroxyacetone phosphate

## References
PMID 18238778, PMID 21873652, PMID 16214399, PMID 8944226, PMID 24549054, PMID 7772607, PMID 14702039, PMID 17974005